Organism: Homo sapiens
Category: Metabolite Pathway / Metabolic

Summary:
A triglyceride (TG, triacylglycerol, TAG, or triacylglyceride) is an ester derived from glycerol and three fatty acids. Triglycerides are the main constituents of body fat in humans and other animals, as well as vegetable fat. They are also present in the blood to enable the bidirectional transference of adipose fat and blood glucose from the liver, and are a major component of human skin oils. (Wikipedia) De novo biosynthesis of triglycerides is also known as the phosphatidic acid pathway, and it is mainly associated with the liver and adipose tissue. All membrane-localized enzymes are coloured dark green in the image. First, dihydroxyacetone phosphate (or glycerone phosphate) from glycolysis is used by the cytosolic enzyme glycerol-3-phosphate dehydrogenase [NAD(+)] to synthesize sn-glycerol 3-phosphate. Second, the mitochondrial outer membrane enzyme glycerol-3-phosphate acyltransferase esterifies an acyl-group to the sn-1 position of sn-glycerol 3-phosphate to form 1-acyl-sn-glycerol 3-phosphate (lysophosphatidic acid or LPA). The next three steps are localized to the endoplasmic reticulum membrane. The enzyme 1-acyl-sn-glycerol-3-phosphate acyltransferase converts LPA into phosphatidic acid (1,2-diacyl-sn-glycerol 3-phosphate) by esterifying an acyl-group to the sn-2 position of the glycerol backbone. Next, magnesium-dependent phosphatidate phosphatase catalyzes the conversion of phosphatidic acid into diacylglycerol. Last, the enzyme diacylglycerol O-acyltransferase synthesizes triacylglycerol from diacylglycerol and a fatty acyl-CoA.

Steps:
1. NADH + Dihydroxyacetone phosphate + Hydrogen Ion => NAD + Glycerol 3-phosphate; enzyme: Glycerol-3-phosphate dehydrogenase [NAD(+)], cytoplasmic (GPD1)
2. Pentadecanoyl-CoA + Glycerol 3-phosphate => Coenzyme A + LPA(15:0/0:0); enzyme: Glycerol-3-phosphate acyltransferase 1, mitochondrial (GPAM)
3. Oleoyl-CoA + LPA(15:0/0:0) => Coenzyme A + PA(15:0/18:1(9Z)); enzyme: 1-acyl-sn-glycerol-3-phosphate acyltransferase alpha (AGPAT1)
4. Water + PA(15:0/18:1(9Z)) => DG(15:0/18:1(9Z)/0:0) + Phosphate; enzyme: Phosphatidate phosphatase LPIN1 (LPIN1)
5. DG(15:0/18:1(9Z)/0:0) + Eicosadienoyl-CoA => Coenzyme A + TG(15:0/18:1(9Z)/20:2(11Z,14Z)); enzyme: Diacylglycerol O-acyltransferase 1 (DGAT1)

Linked pathways:
Glycolysis via Dihydroxyacetone phosphate

Proteins:
Glycerol-3-phosphate acyltransferase 1, mitochondrial (GPAM, Q9HCL2); Glycerol-3-phosphate dehydrogenase [NAD(+)], cytoplasmic (GPD1, P21695); 1-acyl-sn-glycerol-3-phosphate acyltransferase alpha (AGPAT1, Q99943); Diacylglycerol O-acyltransferase 1 (DGAT1, O75907); Phosphatidate phosphatase LPIN1 (LPIN1, Q14693)

Metabolites:
Coenzyme A; DG(15:0/18:1(9Z)/0:0); Dihydroxyacetone phosphate; Eicosadienoyl-CoA; Glycerol 3-phosphate; Hydrogen Ion; LPA(15:0/0:0); NAD; NADH; Oleoyl-CoA; PA(15:0/18:1(9Z)); Pentadecanoyl-CoA; Phosphate; TG(15:0/18:1(9Z)/20:2(11Z,14Z)); Water

References:
PMID 18238778, PMID 21873652, PMID 16214399, PMID 8944226, PMID 24549054, PMID 7772607, PMID 14702039, PMID 17974005

Pathway: De Novo Triacylglycerol Biosynthesis TG(15:0/18:1(9Z)/20:2(11Z,14Z)) (SMP0032633, PW033533)